One subsystem of SRR9206461.asm1 (Gibbons-Lab/2021_microbiome_course_data), a genome-scale metabolic model of an organism or community that the file does not name: 6 reactions and 3 genes.
The model file names no subsystems; reactions are grouped by the subsystem or pathway that their identifiers have in BiGG, VMH, KEGG or MetaCyc, so a group may be only a fragment of its pathway.

- Folate + H+ + NADH => 7,8-Dihydrofolate + NAD+ in the cytosol. Dihydrofolate:NAD+ oxidoreductase (EC 1.5.1.3), encoded by k141_59_133 or k141_59_134.
- Dihydroneopterin => 2 Amino 4 hydroxy 6 hydroxymethyl 7 8 dihydropteridine + Glycolaldehyde in the cytosol. Dihydroneopterin aldolase, no gene assigned.
- 2 Amino 4 hydroxy 6 hydroxymethyl 7 8 dihydropteridine + 4-Aminobenzoate => Dihydropteroate + H2O in the cytosol. Dihydropteroate synthase, encoded by k141_35_204.
- Chorismate + Ammonium => 4-amino-4-deoxychorismate + H2O in the cytosol. PABB (EC 2.6.1.85), no gene assigned.
- Folate + 2 H+ + 2 NADH => 2 NAD+ + 5,6,7,8-Tetrahydrofolate in the cytosol. 5,6,7,8-Tetrahydrofolate:NAD+ oxidoreductase (EC 1.5.1.3), encoded by k141_59_133 or k141_59_134.
- Folate + 2 H+ + 2 NADPH => 2 NADP+ + 5,6,7,8-Tetrahydrofolate in the cytosol. 5,6,7,8-Tetrahydrofolate:NADP+ oxidoreductase (EC 1.5.1.3), encoded by k141_59_133 or k141_59_134.

Genes: k141_59_133, k141_59_134, k141_35_204

Subsystem: Folate biosynthesis